Nitrogen metabolism in an organism or community that the file does not name
Subsystem of carveme_model (C-CoMP-STC/GEM-mit1002), a genome-scale metabolic model of an organism or community that the file does not name. It holds 3 reactions.
The model file names no subsystems; reactions are grouped by the subsystem or pathway that their identifiers have in BiGG, VMH, KEGG or MetaCyc, so a group may be only a fragment of its pathway.

- ATP + CO2 + Ammonium <=> ADP + Carbamoyl phosphate + 2 H+ in the cytosol. Carbamate kinase (EC 2.7.2.2), no gene assigned.
- Nitrate [periplasm] + Ubiquinol-8 [cytosol] => H2O [periplasm] + Nitrite [periplasm] + Ubiquinone-8 [cytosol]. Nitrate reductase (Ubiquinol-8), no gene assigned.
- 2 H+ [periplasm] + Nitrite [periplasm] + 3 Ubiquinol-8 [cytosol] => 2 H2O [periplasm] + Ammonium [periplasm] + 3 Ubiquinone-8 [cytosol]. Nitrite Reductase (Ubiquinole-8, periplasm), no gene assigned.